Folate metabolism in Escherichia coli P0298942 14
Subsystem of AGORA2 Escherichia coli P0298942 14, a genome-scale metabolic model of Escherichia coli P0298942 14, version 2.01. It holds 24 reactions and 19 genes.

1. 4-amino-4-deoxychorismate synthase (ADCS), EC 2.6.1.85
   chorismate + L-glutamine → 4-amino-4-deoxychorismate + L-glutamate  (cytosol)
   Genes: 1116150.3.2351_22.peg or 1116150.3.4031_21.peg

2. 4-aminobenzoate synthase (ADCL), EC 4.1.3.38
   4-amino-4-deoxychorismate → 4-Aminobenzoate + proton + Pyruvate  (cytosol)
   Genes: 1116150.3.1591.peg

3. dihydropteroate synthase (DHPS), EC 2.5.1.15
   2-Amino-4-hydroxy-6-hydroxymethyl-7,8-dihydropteridine + 4-Aminobenzoate → Dihydropteroate + Water  (cytosol)
   Genes: ECP029894214_RS05955

4. dihydrofolate synthase (DHFS), EC 6.3.2.12
   ATP + Dihydropteroate + L-glutamate → ADP + 7,8-Dihydrofolate + proton + hydrogenphosphate  (cytosol)
   Genes: 1116150.3.2920_11_19.peg

5. dihydrofolate reductase (DHFOR2), EC 1.5.1.3
   7,8-Dihydrofolate + Nicotinamide adenine dinucleotide phosphate ⇌ Folate + Nicotinamide adenine dinucleotide phosphate - reduced  (cytosol)
   Genes: ECP029894214_RS14130 or ECP029894214_RS21885

6. Dihydrofolate Reductase (DHFR), EC 1.5.1.3
   7,8-Dihydrofolate + proton + Nicotinamide adenine dinucleotide phosphate - reduced ⇌ Nicotinamide adenine dinucleotide phosphate + 5,6,7,8-Tetrahydrofolate  (cytosol)
   Genes: 1116150.3.436_12.peg

7. TetrahydrofolateL-glutamate gamma-ligase (ADP-forming) (FPGS_tm), EC 6.3.2.17
   ATP + L-glutamate + 5,6,7,8-Tetrahydrofolate → ADP + proton + hydrogenphosphate + Tetrahydrofolyl-[Glu](2)  (cytosol)
   Genes: 1116150.3.2920_11_19.peg

8. dihydropteroate synthase (FOLD3), EC 2.5.1.15
   2-Amino-4-hydroxy-6-hydroxymethyl-7,8-dihydropteridine diphosphate + 4-Aminobenzoate → Dihydropteroate + Diphosphate  (cytosol)
   Genes: 1116150.3.3918.peg

9. Folylpolyglutamate Synthetase (10Fthf) (FPGS7), EC 6.3.2.17
   10-Formyltetrahydrofolate + ATP + 4 L-glutamate → 10-formyltetrahydrofolate-[Glu](5) + ADP + 3 Water + proton + hydrogenphosphate  (cytosol)
   Genes: ECP029894214_RS10520 and ECP029894214_RS10520

10. alkaline phosphatase (Dihydroneopterin) (AKP1), EC 3.1.3.1
   7,8-dihydroneopterin 3-triphosphate(4-) + 3 Water → Dihydroneopterin + 2 proton + 3 hydrogenphosphate  (cytosol)
   Genes: ECP029894214_RS20225

11. dihydroneopterin aldolase (DHNPA), EC 4.1.2.25
   Dihydroneopterin → 2-Amino-4-hydroxy-6-hydroxymethyl-7,8-dihydropteridine + glycolaldehyde  (cytosol)
   Genes: 1116150.3.3787_7.peg

12. 2-amino-4-hydroxy-6-hydroxymethyldihydropteridine diphosphokinase (HPPK), EC 2.7.6.3
   2-Amino-4-hydroxy-6-hydroxymethyl-7,8-dihydropteridine + ATP → 2-Amino-4-hydroxy-6-hydroxymethyl-7,8-dihydropteridine diphosphate + AMP + proton  (cytosol)
   Genes: 1116150.3.537.peg

13. Meso-diaminopimelate D-dehydrogenase (DAPMDH), EC 1.4.1.16
   meso-2,6-Diaminoheptanedioate + Water + Nicotinamide adenine dinucleotide phosphate ⇌ proton + L-2-Amino-6-oxopimelate + Nicotinamide adenine dinucleotide phosphate - reduced + Ammonium  (cytosol)
   Genes: 1116150.3.3438.peg

14. Dihydroneopterin triphosphate pyrophosphatase (DNTPPA), EC 3.6.1.-
   7,8-dihydroneopterin 3-triphosphate(4-) + Water → Dihydroneopterin monophosphate + proton + Diphosphate  (cytosol)

15. Dihydroneopterin monophosphate dephosphorylase (DNMPPA), EC 3.6.1.-
   Dihydroneopterin monophosphate + Water → Dihydroneopterin + hydrogenphosphate  (cytosol)

16. 5-Formethyltetrahydrofolate Cyclo-Ligase (FTHFCL), EC 6.3.3.2
   5-formyltetrahydrofolate(2-) + ATP → ADP + 5,10-Methenyltetrahydrofolate + hydrogenphosphate  (cytosol)
   Genes: ECP029894214_RS07835

17. Methenyltetrahydrofolate Cyclohydrolase (MTHFC), EC 3.5.4.9
   Water + 5,10-Methenyltetrahydrofolate ⇌ 10-Formyltetrahydrofolate + proton  (cytosol)
   Genes: ECP029894214_RS19505 and ECP029894214_RS19505

18. formyltetrahydrofolate deformylase (FTHFD), EC 3.5.1.10
   10-Formyltetrahydrofolate + Water → Formate + proton + 5,6,7,8-Tetrahydrofolate  (cytosol)
   Genes: ECP029894214_RS15930

19. Methylenetetrahydrofolate Dehydrogenase (NADP) (MTHFD), EC 1.5.1.5
   5,10-Methylenetetrahydrofolate + Nicotinamide adenine dinucleotide phosphate ⇌ 5,10-Methenyltetrahydrofolate + Nicotinamide adenine dinucleotide phosphate - reduced  (cytosol)
   Genes: ECP029894214_RS19505 and ECP029894214_RS19505

20. methylenetetrahydrofolate reductase NADPH2 (METFR), EC 1.5.1.20
   5-Methyltetrahydrofolate + Nicotinamide adenine dinucleotide phosphate ⇌ 2 proton + 5,10-Methylenetetrahydrofolate + Nicotinamide adenine dinucleotide phosphate - reduced  (cytosol)
   Genes: ECP029894214_RS02510

21. GTP 7, 8-8, 9-Dihydrolase (r0120), EC 3.5.4.16
   GTP + Water → Formamidopyrimidine nucleoside triphosphate  (cytosol)
   Genes: ECP029894214_RS11320

22. Formamidopyrimidine Nucleoside Triphosphate 7, 8-8, 9-Dihydrolase (r0775), EC 3.5.4.16
   Formamidopyrimidine nucleoside triphosphate + Water → 2,5-Diaminopyrimidine nucleoside triphosphate + Formate + proton  (cytosol)
   Genes: ECP029894214_RS11320

23. GTP 7, 8-8, 9-Dihydrolase (r0777), EC 3.5.4.16
   2,5-Diaminopyrimidine nucleoside triphosphate → 2,5-Diamino-6-(5-triphosphoryl-3,4-trihydroxy-2-oxopentyl)- amino-4-oxopyrimidine  (cytosol)
   Genes: ECP029894214_RS11320

24. 2-Amino-4-Hydroxy-6- (Erythro-1, 2, 3-Trihydroxypropyl) Dihydropteridine Triphosphate 7, 8-8, 9-Dihydrolase (r0708), EC 3.5.4.16
   7,8-dihydroneopterin 3-triphosphate(4-) + Water → 2,5-Diamino-6-(5-triphosphoryl-3,4-trihydroxy-2-oxopentyl)- amino-4-oxopyrimidine  (cytosol)
   Genes: ECP029894214_RS11320

Genes: 1116150.3.1591.peg, 1116150.3.2351_22.peg, 1116150.3.4031_21.peg, ECP029894214_RS20225, 1116150.3.3438.peg, ECP029894214_RS14130, ECP029894214_RS21885, 1116150.3.436_12.peg, 1116150.3.2920_11_19.peg, 1116150.3.3787_7.peg, ECP029894214_RS05955, 1116150.3.3918.peg, ECP029894214_RS10520, ECP029894214_RS07835, ECP029894214_RS15930, 1116150.3.537.peg, ECP029894214_RS02510, ECP029894214_RS19505, ECP029894214_RS11320